# De Novo Triacylglycerol Biosynthesis TG(14:1(9Z)/18:1(9Z)/20:2(11Z,14Z)) (SMP0032537, PW033437)

Organism: Homo sapiens
Category: Metabolic

## Summary
A triglyceride (TG, triacylglycerol, TAG, or triacylglyceride) is an ester derived from glycerol and three fatty acids. Triglycerides are the main constituents of body fat in humans and other animals, as well as vegetable fat. They are also present in the blood to enable the bidirectional transference of adipose fat and blood glucose from the liver, and are a major component of human skin oils. (Wikipedia) De novo biosynthesis of triglycerides is also known as the phosphatidic acid pathway, and it is mainly associated with the liver and adipose tissue. All membrane-localized enzymes are coloured dark green in the image. First, dihydroxyacetone phosphate (or glycerone phosphate) from glycolysis is used by the cytosolic enzyme glycerol-3-phosphate dehydrogenase [NAD(+)] to synthesize sn-glycerol 3-phosphate. Second, the mitochondrial outer membrane enzyme glycerol-3-phosphate acyltransferase esterifies an acyl-group to the sn-1 position of sn-glycerol 3-phosphate to form 1-acyl-sn-glycerol 3-phosphate (lysophosphatidic acid or LPA). The next three steps are localized to the endoplasmic reticulum membrane. The enzyme 1-acyl-sn-glycerol-3-phosphate acyltransferase converts LPA into phosphatidic acid (1,2-diacyl-sn-glycerol 3-phosphate) by esterifying an acyl-group to the sn-2 position of the glycerol backbone. Next, magnesium-dependent phosphatidate phosphatase catalyzes the conversion of phosphatidic acid into diacylglycerol. Last, the enzyme diacylglycerol O-acyltransferase synthesizes triacylglycerol from diacylglycerol and a fatty acyl-CoA.

## Reactions
1. NADH + Dihydroxyacetone phosphate + Hydrogen Ion => NAD + Glycerol 3-phosphate; catalysed by Glycerol-3-phosphate dehydrogenase [NAD(+)], cytoplasmic (GPD1)
2. Myristoleoyl-CoA + Glycerol 3-phosphate => Coenzyme A + LPA(14:1(9Z)/0:0); catalysed by Glycerol-3-phosphate acyltransferase 1, mitochondrial (GPAM)
3. Oleoyl-CoA + LPA(14:1(9Z)/0:0) => Coenzyme A + PA(14:1(9Z)/18:1(9Z)); catalysed by 1-acyl-sn-glycerol-3-phosphate acyltransferase alpha (AGPAT1)
4. Water + PA(14:1(9Z)/18:1(9Z)) => DG(14:1(9Z)/18:1(9Z)/0:0) + Phosphate; catalysed by Phosphatidate phosphatase LPIN1 (LPIN1)
5. DG(14:1(9Z)/18:1(9Z)/0:0) + Eicosadienoyl-CoA => Coenzyme A + TG(14:1(9Z)/18:1(9Z)/20:2(11Z,14Z)); catalysed by Diacylglycerol O-acyltransferase 1 (DGAT1)

## Linked pathways
Glycolysis via Dihydroxyacetone phosphate

## Proteins
Glycerol-3-phosphate acyltransferase 1, mitochondrial (GPAM, Q9HCL2); Glycerol-3-phosphate dehydrogenase [NAD(+)], cytoplasmic (GPD1, P21695); 1-acyl-sn-glycerol-3-phosphate acyltransferase alpha (AGPAT1, Q99943); Diacylglycerol O-acyltransferase 1 (DGAT1, O75907); Phosphatidate phosphatase LPIN1 (LPIN1, Q14693)

## Metabolites
Coenzyme A; DG(14:1(9Z)/18:1(9Z)/0:0); Dihydroxyacetone phosphate; Eicosadienoyl-CoA; Glycerol 3-phosphate; Hydrogen Ion; LPA(14:1(9Z)/0:0); Myristoleoyl-CoA; NAD; NADH; Oleoyl-CoA; PA(14:1(9Z)/18:1(9Z)); Phosphate; TG(14:1(9Z)/18:1(9Z)/20:2(11Z,14Z)); Water

## References
PMID 18238778, PMID 21873652, PMID 16214399, PMID 8944226, PMID 24549054, PMID 7772607, PMID 14702039, PMID 17974005